Carbon metabolism - Mannheimia varigena USDA-ARS-USMARC-1312
KEGG pathway mvg01200
Organism: Mannheimia varigena USDA-ARS-USMARC-1312 (Prokaryotes > Bacteria > other Gammaproteobacteria > Mannheimia)
Projected from a reference pathway through KEGG orthologs, so not all of it need apply to this organism.
Class: Pathway map

Carbon metabolism is the most basic aspect of life. This map presents an overall view of central carbon metabolism, where the number of carbons is shown for each compound denoted by a circle, excluding a cofactor (CoA, CoM, THF, or THMPT) that is replaced by an asterisk. The map contains carbon utilization pathways of glycolysis (map00010), pentose phosphate pathway (map00030), and citrate cycle (map00020), and six known carbon fixation pathways (map00710 and map00720) as well as some pathways of methane metabolism (map00680). The six carbon fixation pathways are: (1) reductive pentose phosphate cycle (Calvin cycle) in plants and cyanobacteria that perform oxygenic photosynthesis, (2) reductive citrate cycle in photosynthetic green sulfur bacteria and some chemolithoautotrophs, (3) 3-hydroxypropionate bi-cycle in photosynthetic green nonsulfur bacteria, two variants of 4-hydroxybutyrate pathways in Crenarchaeota called (4) hydroxypropionate-hydroxybutyrate cycle and (5) dicarboxylate-hydroxybutyrate cycle, and (6) reductive acetyl-CoA pathway in methanogenic bacteria.

Pentose phosphate pathway (Pentose phosphate cycle) (module M00004, complete in this genome):
1) beta-D-Glucose 6-phosphate => D-Glucono-1,5-lactone 6-phosphate. beta-D-Glucose 6-phosphate + NADP+ <=> D-Glucono-1,5-lactone 6-phosphate + NADPH + H+ (R02736, EC 1.1.1.363, 1.1.1.49). Catalysed by glucose-6-phosphate 1-dehydrogenase: X874_16700. Alternatively: beta-D-Glucose 6-phosphate + NAD+ <=> D-Glucono-1,5-lactone 6-phosphate + NADH + H+ (R10907, EC 1.1.1.363). Catalysed by glucose-6-phosphate 1-dehydrogenase: X874_16700.
2) D-Glucono-1,5-lactone 6-phosphate => 6-Phospho-D-gluconate. D-Glucono-1,5-lactone 6-phosphate + H2O <=> 6-Phospho-D-gluconate (R02035, EC 3.1.1.31). Catalysed by 6-phosphogluconolactonase: X874_16690.
3) 6-Phospho-D-gluconate => D-Ribulose 5-phosphate. 6-Phospho-D-gluconate + NADP+ <=> D-Ribulose 5-phosphate + CO2 + NADPH + H+ (R01528, EC 1.1.1.44). Catalysed by 6-phosphogluconate dehydrogenase: X874_16650. Alternatively: 6-Phospho-D-gluconate + NAD+ <=> D-Ribulose 5-phosphate + CO2 + NADH + H+ (R10221, EC 1.1.1.343). Catalysed by 6-phosphogluconate dehydrogenase: X874_16650.
4) D-Ribulose 5-phosphate <=> D-Xylulose 5-phosphate (R01529, EC 5.1.3.1). Catalysed by ribulose-phosphate 3-epimerase: X874_17170.
5) From the product of step 3: D-Ribulose 5-phosphate <=> D-Ribose 5-phosphate. D-Ribose 5-phosphate <=> D-Ribulose 5-phosphate (R01056, EC 5.3.1.6). Catalysed by ribose 5-phosphate isomerase A: X874_3300.
6) D-Ribose 5-phosphate + D-Xylulose 5-phosphate <=> Sedoheptulose 7-phosphate + D-Glyceraldehyde 3-phosphate. Sedoheptulose 7-phosphate + D-Glyceraldehyde 3-phosphate <=> D-Ribose 5-phosphate + D-Xylulose 5-phosphate (R01641, EC 2.2.1.1). Catalysed by transketolase: X874_13180.
7) Sedoheptulose 7-phosphate + D-Glyceraldehyde 3-phosphate <=> D-Erythrose 4-phosphate + D-Fructose 6-phosphate (R08575, EC 2.2.1.2). Catalysed by transaldolase: X874_4070.
8) D-Erythrose 4-phosphate + D-Xylulose 5-phosphate <=> D-Fructose 6-phosphate + D-Glyceraldehyde 3-phosphate. D-Fructose 6-phosphate + D-Glyceraldehyde 3-phosphate <=> D-Erythrose 4-phosphate + D-Xylulose 5-phosphate (R01067, EC 2.2.1.1). Catalysed by transketolase: X874_13180.
9) D-Fructose 6-phosphate <=> alpha-D-Glucose 6-phosphate. alpha-D-Glucose 6-phosphate <=> D-Fructose 6-phosphate (R13199, EC 5.3.1.9). Catalysed by glucose-6-phosphate isomerase: X874_14640.
10) alpha-D-Glucose 6-phosphate <=> beta-D-Glucose 6-phosphate (R02739, EC 5.3.1.9). Catalysed by glucose-6-phosphate isomerase: X874_14640.

Citrate cycle (TCA cycle, Krebs cycle) (module M00009, complete in this genome):
1) Acetyl-CoA + Oxaloacetate <=> Citrate. Citrate + CoA <=> Acetyl-CoA + H2O + Oxaloacetate (R00351, EC 2.3.3.1). Catalysed by citrate synthase: X874_9880.
2) Citrate => Isocitrate. Citrate <=> cis-Aconitate + H2O (R01325, EC 4.2.1.3). Catalysed by aconitate hydratase 2 / 2-methylisocitrate dehydratase: X874_9860. Then: Isocitrate <=> cis-Aconitate + H2O (R01900, EC 4.2.1.3). Catalysed by aconitate hydratase 2 / 2-methylisocitrate dehydratase: X874_9860. Alternatively: Citrate <=> Isocitrate (R01324, EC 4.2.1.3). Catalysed by aconitate hydratase 2 / 2-methylisocitrate dehydratase: X874_9860.
3) Isocitrate => 2-Oxoglutarate. Isocitrate + NADP+ <=> Oxalosuccinate + NADPH + H+ (R01899, EC 1.1.1.42). Catalysed by isocitrate dehydrogenase: X874_9870. Then: Oxalosuccinate <=> 2-Oxoglutarate + CO2 (R00268, EC 1.1.1.42). Catalysed by isocitrate dehydrogenase: X874_9870. Alternatively: Isocitrate + NADP+ <=> 2-Oxoglutarate + CO2 + NADPH + H+ (R00267, EC 1.1.1.42). Catalysed by isocitrate dehydrogenase: X874_9870.
4) 2-Oxoglutarate + Enzyme N6-(lipoyl)lysine => [Dihydrolipoyllysine-residue succinyltransferase] S-succinyldihydrolipoyllysine. 2-Oxoglutarate + Thiamin diphosphate <=> 3-Carboxy-1-hydroxypropyl-ThPP + CO2 (R00621, EC 1.2.4.2). Catalysed by 2-oxoglutarate dehydrogenase E1 component: X874_11120. Then: 3-Carboxy-1-hydroxypropyl-ThPP + Enzyme N6-(lipoyl)lysine <=> [Dihydrolipoyllysine-residue succinyltransferase] S-succinyldihydrolipoyllysine + Thiamin diphosphate (R03316, EC 1.2.4.2). Catalysed by 2-oxoglutarate dehydrogenase E1 component: X874_11120. Alternatively: 2-Oxoglutarate + Enzyme N6-(lipoyl)lysine <=> [Dihydrolipoyllysine-residue succinyltransferase] S-succinyldihydrolipoyllysine + CO2 (R01700, EC 1.2.4.2). Catalysed by 2-oxoglutarate dehydrogenase E1 component: X874_11120.
5) [Dihydrolipoyllysine-residue succinyltransferase] S-succinyldihydrolipoyllysine => Succinyl-CoA + Enzyme N6-(dihydrolipoyl)lysine. Succinyl-CoA + Enzyme N6-(dihydrolipoyl)lysine <=> CoA + [Dihydrolipoyllysine-residue succinyltransferase] S-succinyldihydrolipoyllysine (R02570, EC 2.3.1.61). Catalysed by 2-oxoglutarate dehydrogenase E2 component (dihydrolipoamide succinyltransferase): X874_11130.
6) Enzyme N6-(dihydrolipoyl)lysine => Enzyme N6-(lipoyl)lysine. Enzyme N6-(dihydrolipoyl)lysine + NAD+ <=> Enzyme N6-(lipoyl)lysine + NADH + H+ (R07618, EC 1.8.1.4). Catalysed by dihydrolipoyl dehydrogenase: X874_8710.
7) Succinyl-CoA <=> Succinate. ATP + Succinate + CoA <=> ADP + Orthophosphate + Succinyl-CoA (R00405, EC 6.2.1.5). Catalysed by succinyl-CoA synthetase alpha subunit: X874_11150; succinyl-CoA synthetase beta subunit: X874_11140.
8) Succinate <=> Fumarate. Quinone + Succinate <=> Hydroquinone + Fumarate (R02164, EC 1.3.5.1). Catalysed by succinate dehydrogenase flavoprotein subunit: X874_660; succinate dehydrogenase iron-sulfur subunit: X874_670; succinate dehydrogenase subunit C: X874_680; succinate dehydrogenase subunit D: X874_690.
9) Fumarate <=> (S)-Malate. (S)-Malate <=> Fumarate + H2O (R01082, EC 4.2.1.2). Catalysed by fumarate hydratase, class II: X874_19300.
10) (S)-Malate <=> Oxaloacetate. (S)-Malate + NAD+ <=> Oxaloacetate + NADH + H+ (R00342, EC 1.1.1.37). Catalysed by malate dehydrogenase: X874_15520.

Glycolysis, core module involving three-carbon compounds (module M00002, complete in this genome):
1) Glycerone phosphate <=> D-Glyceraldehyde 3-phosphate. D-Glyceraldehyde 3-phosphate <=> Glycerone phosphate (R01015, EC 5.3.1.1). Catalysed by triosephosphate isomerase (TIM): X874_17080.
2) D-Glyceraldehyde 3-phosphate <=> 3-Phospho-D-glyceroyl phosphate. D-Glyceraldehyde 3-phosphate + Orthophosphate + NAD+ <=> 3-Phospho-D-glyceroyl phosphate + NADH + H+ (R01061, EC 1.2.1.12). Catalysed by glyceraldehyde 3-phosphate dehydrogenase (phosphorylating): X874_10880.
3) 3-Phospho-D-glyceroyl phosphate <=> 3-Phospho-D-glycerate. ATP + 3-Phospho-D-glycerate <=> ADP + 3-Phospho-D-glyceroyl phosphate (R01512, EC 2.7.2.3). Catalysed by phosphoglycerate kinase: X874_6340.
4) 3-Phospho-D-glycerate <=> 2-Phospho-D-glycerate. 2-Phospho-D-glycerate <=> 3-Phospho-D-glycerate (R01518, EC 5.4.2.11). Catalysed by 2,3-bisphosphoglycerate-dependent phosphoglycerate mutase: X874_11590.
5) 2-Phospho-D-glycerate <=> Phosphoenolpyruvate. 2-Phospho-D-glycerate <=> Phosphoenolpyruvate + H2O (R00658, EC 4.2.1.11). Catalysed by enolase 1/2/3: X874_6820.
6) Phosphoenolpyruvate => Pyruvate. ATP + Pyruvate <=> ADP + Phosphoenolpyruvate (R00200, EC 2.7.1.40). Catalysed by pyruvate kinase: X874_6000.

Serine biosynthesis, glycerate-3P => serine (module M00020, complete in this genome):
1) 3-Phospho-D-glycerate => 3-Phosphonooxypyruvate. 3-Phospho-D-glycerate + NAD+ <=> 3-Phosphonooxypyruvate + NADH + H+ (R01513, EC 1.1.1.95). Catalysed by D-3-phosphoglycerate dehydrogenase / 2-oxoglutarate reductase: X874_3310.
2) 3-Phosphonooxypyruvate => O-Phospho-L-serine. O-Phospho-L-serine + 2-Oxoglutarate <=> 3-Phosphonooxypyruvate + L-Glutamate (R04173, EC 2.6.1.52). Catalysed by phosphoserine aminotransferase: X874_9120.
3) O-Phospho-L-serine => L-Serine. O-Phospho-L-serine + H2O <=> L-Serine + Orthophosphate (R00582, EC 3.1.3.3). Catalysed by phosphoserine phosphatase: X874_15560.

Cysteine biosynthesis, serine => cysteine (module M00021, complete in this genome):
1) L-Serine => O-Acetyl-L-serine. L-Serine + Acetyl-CoA <=> O-Acetyl-L-serine + CoA (R00586, EC 2.3.1.30). Catalysed by serine O-acetyltransferase: X874_16860.
2) O-Acetyl-L-serine + Hydrogen sulfide => L-Cysteine. O-Acetyl-L-serine + Hydrogen sulfide <=> L-Cysteine + Acetate (R00897, EC 2.5.1.47). Catalysed by cysteine synthase: X874_14230.

Phosphate acetyltransferase-acetate kinase pathway, acetyl-CoA => acetate (module M00579, complete in this genome):
1) Acetyl-CoA <=> Acetyl phosphate. Acetyl-CoA + Orthophosphate <=> CoA + Acetyl phosphate (R00230, EC 2.3.1.8). Catalysed by phosphate acetyltransferase: X874_9750.
2) Acetyl phosphate <=> Acetate. ATP + Acetate <=> ADP + Acetyl phosphate (R00315, EC 2.7.2.1). Catalysed by acetate kinase: X874_9760.

Reductive pentose phosphate cycle (Calvin cycle) (module M00165, partly present):
1) CO2 + D-Ribulose 1,5-bisphosphate => 3-Phospho-D-glycerate. Reaction R00024. No gene is listed for this step.
2) 3-Phospho-D-glycerate <=> 3-Phospho-D-glyceroyl phosphate. Reaction R01512 (X874_6340), as in step 3 of module M00002.
3) 3-Phospho-D-glyceroyl phosphate <=> D-Glyceraldehyde 3-phosphate. Reaction R01061 (X874_10880), as in step 2 of module M00002.
4) D-Glyceraldehyde 3-phosphate <=> Glycerone phosphate. Reaction R01015 (X874_17080), as in step 1 of module M00002.
5) D-Glyceraldehyde 3-phosphate + Glycerone phosphate <=> D-Fructose 1,6-bisphosphate. D-Fructose 1,6-bisphosphate <=> Glycerone phosphate + D-Glyceraldehyde 3-phosphate (R01068, EC 4.1.2.13). Catalysed by fructose-bisphosphate aldolase, class II: X874_6350.
6) D-Fructose 1,6-bisphosphate => D-Fructose 6-phosphate. D-Fructose 1,6-bisphosphate + H2O <=> D-Fructose 6-phosphate + Orthophosphate (R00762, EC 3.1.3.11). Catalysed by fructose-1,6-bisphosphatase II: X874_9670; fructose-1,6-bisphosphatase I: X874_2850.
7) D-Fructose 6-phosphate + D-Glyceraldehyde 3-phosphate <=> D-Erythrose 4-phosphate + D-Xylulose 5-phosphate. Reaction R01067 (X874_13180), as in step 8 of module M00004.
8) D-Erythrose 4-phosphate + Glycerone phosphate => Sedoheptulose 1,7-bisphosphate. Sedoheptulose 1,7-bisphosphate <=> Glycerone phosphate + D-Erythrose 4-phosphate (R01829, EC 4.1.2.13). Catalysed by fructose-bisphosphate aldolase, class II: X874_6350.
9) From the product of step 7: D-Erythrose 4-phosphate + D-Fructose 6-phosphate <=> Sedoheptulose 7-phosphate + D-Glyceraldehyde 3-phosphate. Reaction R08575 (X874_4070), as in step 7 of module M00004.
10) From the product of step 8: Sedoheptulose 1,7-bisphosphate => Sedoheptulose 7-phosphate. Reaction R01845. No gene is listed for this step.
11) Sedoheptulose 7-phosphate + D-Glyceraldehyde 3-phosphate <=> D-Ribose 5-phosphate + D-Xylulose 5-phosphate. Reaction R01641 (X874_13180), as in step 6 of module M00004.
12) D-Ribose 5-phosphate <=> D-Ribulose 5-phosphate. Reaction R01056 (X874_3300), as in step 5 of module M00004.
13) From the product of step 11: D-Xylulose 5-phosphate <=> D-Ribulose 5-phosphate. Reaction R01529 (X874_17170), as in step 4 of module M00004.
14) D-Ribulose 5-phosphate => D-Ribulose 1,5-bisphosphate. Reaction R01523. No gene is listed for this step.

Formaldehyde assimilation, serine pathway (module M00346, partly present):
1) Glycine => L-Serine. 5,10-Methylenetetrahydrofolate + Glycine + H2O <=> Tetrahydrofolate + L-Serine (R00945, EC 2.1.2.1). Catalysed by glycine hydroxymethyltransferase: X874_5470.
2) L-Serine => Hydroxypyruvate. Reaction R00588. No gene is listed for this step.
3) Hydroxypyruvate => D-Glycerate. D-Glycerate + NAD+ <=> Hydroxypyruvate + NADH + H+ (R01388, EC 1.1.1.29). Catalysed by glycerate dehydrogenase: X874_15330.
4) D-Glycerate => 2-Phospho-D-glycerate. Reaction R08572. No gene is listed for this step.
5) 2-Phospho-D-glycerate <=> Phosphoenolpyruvate. Reaction R00658 (X874_6820), as in step 5 of module M00002.
6) Phosphoenolpyruvate => Oxaloacetate. Orthophosphate + Oxaloacetate <=> H2O + Phosphoenolpyruvate + CO2 (R00345, EC 4.1.1.31). Catalysed by phosphoenolpyruvate carboxylase: X874_7710.
7) Oxaloacetate <=> (S)-Malate. Reaction R00342 (X874_15520), as in step 10 of module M00009.
8) (S)-Malate => L-Malyl-CoA. Reaction R01256. No gene is listed for this step.
9) L-Malyl-CoA <=> Glyoxylate. Reaction R00473. No gene is listed for this step.
10) Glyoxylate => Glycine. Reaction R00588. No gene is listed for this step.

Semi-phosphorylative Entner-Doudoroff pathway, gluconate => glycerate-3P (module M00308, partly present):
1) D-Gluconic acid => 2-Dehydro-3-deoxy-D-gluconate. Reaction R01538. No gene is listed for this step.
2) 2-Dehydro-3-deoxy-D-gluconate => 2-Dehydro-3-deoxy-6-phospho-D-gluconate. ATP + 2-Dehydro-3-deoxy-D-gluconate <=> ADP + 2-Dehydro-3-deoxy-6-phospho-D-gluconate (R01541, EC 2.7.1.45). Catalysed by 2-dehydro-3-deoxygluconokinase: X874_330.
3) 2-Dehydro-3-deoxy-6-phospho-D-gluconate <=> D-Glyceraldehyde 3-phosphate + Pyruvate (R05605, EC 4.1.2.14). Catalysed by 2-dehydro-3-deoxyphosphogluconate aldolase / (4S)-4-hydroxy-2-oxoglutarate aldolase: X874_320.
4) D-Glyceraldehyde 3-phosphate <=> 3-Phospho-D-glyceroyl phosphate. Reaction R01061 (X874_10880), as in step 2 of module M00002.
5) 3-Phospho-D-glyceroyl phosphate <=> 3-Phospho-D-glycerate. Reaction R01512 (X874_6340), as in step 3 of module M00002.

Further reactions:
- Acetyl-CoA => Malonyl-CoA. ATP + Acetyl-CoA + HCO3- <=> ADP + Orthophosphate + Malonyl-CoA (R00742, EC 6.4.1.2). Catalysed by acetyl-CoA carboxylase, biotin carboxylase subunit: X874_1870; acetyl-CoA carboxylase carboxyl transferase subunit alpha: X874_18670; acetyl-CoA carboxylase carboxyl transferase subunit beta: X874_10050; acetyl-CoA carboxylase biotin carboxyl carrier protein: X874_1880.
- Acetoacetyl-CoA <=> Acetyl-CoA. 2 Acetyl-CoA <=> CoA + Acetoacetyl-CoA (R00238, EC 2.3.1.9). Catalysed by acetyl-CoA C-acetyltransferase: X874_7080.
- D-Fructose 6-phosphate => D-Fructose 1,6-bisphosphate. ATP + D-Fructose 6-phosphate <=> ADP + D-Fructose 1,6-bisphosphate (R00756, EC 2.7.1.11). Catalysed by 6-phosphofructokinase 1: X874_7150.
- Hydrogen peroxide => Oxygen. 2 Hydrogen peroxide <=> Oxygen + 2 H2O (R00009, EC 1.11.1.6). Catalysed by catalase: X874_17640.
- Glycine => Ammonia. Glycine + Tetrahydrofolate + NAD+ <=> 5,10-Methylenetetrahydrofolate + Ammonia + CO2 + NADH + H+ (R01221, EC 1.4.1.27). Catalysed by dihydrolipoyl dehydrogenase: X874_8710.
- 10-Formyltetrahydrofolate => 5,10-Methenyltetrahydrofolate. 5,10-Methenyltetrahydrofolate + H2O <=> 10-Formyltetrahydrofolate + H+ (R01655, EC 3.5.4.9). Catalysed by methylenetetrahydrofolate dehydrogenase (NADP+) / methenyltetrahydrofolate cyclohydrolase: X874_7120.
- 5,10-Methenyltetrahydrofolate => 5,10-Methylenetetrahydrofolate. 5,10-Methylenetetrahydrofolate + NADP+ <=> 5,10-Methenyltetrahydrofolate + NADPH (R01220, EC 1.5.1.5). Catalysed by methylenetetrahydrofolate dehydrogenase (NADP+) / methenyltetrahydrofolate cyclohydrolase: X874_7120.
- 3-Oxopropanoate => Acetyl-CoA. 3-Oxopropanoate + CoA + NAD+ <=> Acetyl-CoA + CO2 + NADH + H+ (R00705, EC 1.2.1.18, 1.2.1.27). Catalysed by malonate-semialdehyde dehydrogenase (acetylating) / methylmalonate-semialdehyde dehydrogenase: X874_1660.
- 3-Oxopropanoate => Acetyl-CoA. 3-Oxopropanoate + CoA + NADP+ <=> Acetyl-CoA + CO2 + NADPH + H+ (R00706, EC 1.2.1.18). Catalysed by malonate-semialdehyde dehydrogenase (acetylating) / methylmalonate-semialdehyde dehydrogenase: X874_1660.
- Oxaloacetate => Phosphoenolpyruvate. ATP + Oxaloacetate <=> ADP + Phosphoenolpyruvate + CO2 (R00341, EC 4.1.1.49). Catalysed by phosphoenolpyruvate carboxykinase (ATP): X874_8510.
- (S)-Malate <=> Pyruvate + CO2. (S)-Malate + NADP+ <=> Pyruvate + CO2 + NADPH + H+ (R00216, EC 1.1.1.40). Catalysed by malate dehydrogenase (oxaloacetate-decarboxylating)(NADP+): X874_11200.
- Dihydrolipoylprotein => Lipoylprotein. Dihydrolipoylprotein + NAD+ <=> Lipoylprotein + NADH + H+ (R03815, EC 1.8.1.4). Catalysed by dihydrolipoyl dehydrogenase: X874_8710.
- D-Ribose 5-phosphate <=> 5-Phospho-alpha-D-ribose 1-diphosphate. ATP + D-Ribose 5-phosphate <=> AMP + 5-Phospho-alpha-D-ribose 1-diphosphate (R01049, EC 2.7.6.1). Catalysed by ribose-phosphate pyrophosphokinase: X874_8670.
- (Z)-But-2-ene-1,2,3-tricarboxylate <=> (2S,3R)-3-Hydroxybutane-1,2,3-tricarboxylate. (2S,3R)-3-Hydroxybutane-1,2,3-tricarboxylate <=> (Z)-But-2-ene-1,2,3-tricarboxylate + H2O (R04425, EC 4.2.1.99). Catalysed by aconitate hydratase 2 / 2-methylisocitrate dehydratase: X874_9860.
- Pyruvate => Acetyl-CoA. Pyruvate + CoA + NAD+ <=> Acetyl-CoA + CO2 + NADH + H+ (R00209, EC 1.2.1.104). Catalysed by pyruvate dehydrogenase E1 component: X874_8690; dihydrolipoyl dehydrogenase: X874_8710; pyruvate dehydrogenase E2 component (dihydrolipoyllysine-residue acetyltransferase): X874_8700.
- 2-Oxoglutarate => Succinyl-CoA. 2-Oxoglutarate + CoA + NAD+ <=> Succinyl-CoA + CO2 + NADH + H+ (R08549, EC 1.2.1.105). Catalysed by 2-oxoglutarate dehydrogenase E1 component: X874_11120; dihydrolipoyl dehydrogenase: X874_8710; 2-oxoglutarate dehydrogenase E2 component (dihydrolipoamide succinyltransferase): X874_11130.
- alpha-D-Glucose 6-phosphate <=> beta-D-Fructose 6-phosphate (R02740, EC 5.3.1.9). Catalysed by glucose-6-phosphate isomerase: X874_14640.
- L-Serine => Ammonia + Pyruvate. L-Serine <=> Pyruvate + Ammonia (R00220, EC 4.3.1.17, 4.3.1.19). Catalysed by L-serine dehydratase: X874_7510; threonine dehydratase: X874_3280.
- Ammonia => Carbamoyl phosphate. ATP + Ammonia + HCO3- <=> ADP + Carbamoyl phosphate + H2O (R00150, EC 2.7.2.2). Catalysed by carbamate kinase: X874_11990.
- Formate => CO2. Formate + NAD+ <=> H+ + CO2 + NADH (R00519, EC 1.17.1.9). Catalysed by formate dehydrogenase major subunit: X874_6430, X874_6440; formate dehydrogenase iron-sulfur subunit: X874_6420; formate dehydrogenase subunit gamma: X874_6410.
- D-Gluconic acid => 6-Phospho-D-gluconate. ATP + D-Gluconic acid <=> ADP + 6-Phospho-D-gluconate (R01737, EC 2.7.1.12). Catalysed by gluconokinase: X874_1500.
- Formaldehyde => Formate. S-Formylglutathione + H2O <=> Formate + Glutathione (R00527, EC 3.1.2.12). Catalysed by S-formylglutathione hydrolase: X874_17420.
- Formaldehyde => Formate. S-(Hydroxymethyl)glutathione + NAD+ <=> S-Formylglutathione + NADH + H+ (R06983, EC 1.1.1.284). Catalysed by S-(hydroxymethyl)glutathione dehydrogenase / alcohol dehydrogenase: X874_17430.

Modules complete in this genome:
- Serine biosynthesis, glycerate-3P => serine (M00020)
- Cysteine biosynthesis, serine => cysteine (M00021)
- Citrate cycle, first carbon oxidation, oxaloacetate => 2-oxoglutarate (M00010)
- Citrate cycle, second carbon oxidation, 2-oxoglutarate => oxaloacetate (M00011)
- Glycolysis, core module involving three-carbon compounds (M00002)
- Pentose phosphate pathway (Pentose phosphate cycle) (M00004)
- PRPP biosynthesis, ribose-5P => PRPP (M00005)
- Pentose phosphate pathway, oxidative phase, glucose-6P => ribulose-5P (M00006)
- Pentose phosphate pathway, non-oxidative phase, fructose-6P => ribose-5P (M00007)
- Citrate cycle (TCA cycle, Krebs cycle) (M00009)
- Phosphate acetyltransferase-acetate kinase pathway, acetyl-CoA => acetate (M00579)
- CAM (Crassulacean acid metabolism), dark (M00168)
- Pyruvate oxidation, pyruvate => acetyl-CoA (M00307)
